Alanine, aspartate and glutamate metabolism - Melissococcus plutonius DAT561
KEGG pathway mpx00250
Organism: Melissococcus plutonius DAT561 (Prokaryotes > Bacteria > Bacilli > Melissococcus)
Projected from a reference pathway through KEGG orthologs, so not all of it need apply to this organism.
Class: Metabolism > Amino acid metabolism

Reactions
- L-Glutamate => L-Glutamine. ATP + L-Glutamate + Ammonia <=> ADP + Orthophosphate + L-Glutamine (R00253, EC 6.3.1.2). Catalysed by glutamine synthetase: MPD5_1106.
- L-Glutamine => Ammonia + L-Glutamate. L-Glutamine + H2O <=> L-Glutamate + Ammonia (R00256, EC 3.5.1.2, 6.3.5.5). Catalysed by carbamoyl-phosphate synthase large subunit: MPD5_0795; carbamoyl-phosphate synthase small subunit: MPD5_0794; phosphoribosylformylglycinamidine synthase subunit PurQ / glutaminase: MPD5_0605.
- L-Glutamine => Carbamoyl phosphate. 2 ATP + L-Glutamine + HCO3- + H2O <=> 2 ADP + Orthophosphate + L-Glutamate + Carbamoyl phosphate (R00575, EC 6.3.5.5). Catalysed by carbamoyl-phosphate synthase large subunit: MPD5_0795; carbamoyl-phosphate synthase small subunit: MPD5_0794.
- L-Glutamine => D-Glucosamine 6-phosphate. L-Glutamine + D-Fructose 6-phosphate <=> L-Glutamate + D-Glucosamine 6-phosphate (R00768, EC 2.6.1.16). Catalysed by glutamine---fructose-6-phosphate transaminase (isomerizing): MPD5_1096.
- L-Glutamine => 5-Phosphoribosylamine. 5-Phosphoribosylamine + Diphosphate + L-Glutamate <=> L-Glutamine + 5-Phospho-alpha-D-ribose 1-diphosphate + H2O (R01072, EC 2.4.2.14). Catalysed by amidophosphoribosyltransferase: MPD5_0607.
- L-Alanine <=> Pyruvate. L-Alanine + 2-Oxoglutarate <=> Pyruvate + L-Glutamate (R00258, EC 2.6.1.2). Catalysed by alanine-synthesizing transaminase: MPD5_0977.
- L-Aspartate => Oxaloacetate. L-Aspartate + H2O + Oxygen <=> Oxaloacetate + Ammonia + Hydrogen peroxide (R00357, EC 1.4.3.16). Catalysed by L-aspartate oxidase: MPD5_1041.
- L-Aspartate => L-Alanine. L-Aspartate <=> L-Alanine + CO2 (R00397, EC 4.1.1.12). Catalysed by aspartate 4-decarboxylase: MPD5_0951, MPD5_1465.
- L-Aspartate => N6-(1,2-Dicarboxyethyl)-AMP. GTP + IMP + L-Aspartate <=> GDP + Orthophosphate + N6-(1,2-Dicarboxyethyl)-AMP (R01135, EC 6.3.4.4). Catalysed by adenylosuccinate synthase: MPD5_0013.
- N6-(1,2-Dicarboxyethyl)-AMP => Fumarate. N6-(1,2-Dicarboxyethyl)-AMP <=> Fumarate + AMP (R01083, EC 4.3.2.2). Catalysed by adenylosuccinate lyase: MPD5_0601.
- L-Aspartate => N-Carbamoyl-L-aspartate. Carbamoyl phosphate + L-Aspartate <=> Orthophosphate + N-Carbamoyl-L-aspartate (R01397, EC 2.1.3.2). Catalysed by aspartate carbamoyltransferase catalytic subunit: MPD5_0792.
